A KEGG organism pathway
Organism: Streptococcus suis ST3 (serotype 3) (Prokaryotes > Bacteria > Bacilli > Streptococcus)
The steps and any description are KEGG's general ones. This genome's genes are matched to them by orthology.

## Reaction sequence 1
1. UMP <=> UDP. ATP + UMP <=> ADP + UDP (R00158, EC 2.7.4.22). Catalysed by uridylate kinase: pyrH (SSUST3_0659).
2. UDP <=> UTP. ATP + UDP <=> ADP + UTP (R00156, EC 2.7.4.6). Catalysed by nucleoside-diphosphate kinase: ndk (SSUST3_0975).
3. UTP => CTP. ATP + UTP + Ammonia <=> ADP + Orthophosphate + CTP (R00571, EC 6.3.4.2). Catalysed by CTP synthase: pyrG (SSUST3_0346). Alternatively: ATP + UTP + L-Glutamine + H2O <=> ADP + Orthophosphate + CTP + L-Glutamate (R00573, EC 6.3.4.2). Catalysed by CTP synthase: pyrG.
4. CTP <=> CDP. ATP + CDP <=> ADP + CTP (R00570, EC 2.7.4.6). Catalysed by nucleoside-diphosphate kinase: ndk.

## Reaction sequence 2
1. IMP => N6-(1,2-Dicarboxyethyl)-AMP. GTP + IMP + L-Aspartate <=> GDP + Orthophosphate + N6-(1,2-Dicarboxyethyl)-AMP (R01135, EC 6.3.4.4). Catalysed by adenylosuccinate synthase: SSUST3_1806.
2. N6-(1,2-Dicarboxyethyl)-AMP => AMP. N6-(1,2-Dicarboxyethyl)-AMP <=> Fumarate + AMP (R01083, EC 4.3.2.2). Catalysed by adenylosuccinate lyase: purB (SSUST3_0043).
3. AMP => ADP. ATP + AMP <=> 2 ADP (R00127, EC 2.7.4.3). Catalysed by adenylate kinase: adk (SSUST3_0097).
4. ADP => ATP. ATP + NDP <=> ADP + Nucleoside triphosphate (R00331, EC 2.7.4.6). Catalysed by nucleoside-diphosphate kinase: ndk.

## Reaction sequence 3
1. Tetrahydrofolate => 5,10-Methylenetetrahydrofolate. 5,10-Methylenetetrahydrofolate + Glycine + H2O <=> Tetrahydrofolate + L-Serine (R00945, EC 2.1.2.1). Catalysed by glycine hydroxymethyltransferase: glyA (SSUST3_0986).
2. 5,10-Methylenetetrahydrofolate <=> 5,10-Methenyltetrahydrofolate. 5,10-Methylenetetrahydrofolate + NADP+ <=> 5,10-Methenyltetrahydrofolate + NADPH (R01220, EC 1.5.1.5). Catalysed by methylenetetrahydrofolate dehydrogenase (NADP+) / methenyltetrahydrofolate cyclohydrolase: folD (SSUST3_0518).
3. 5,10-Methenyltetrahydrofolate <=> 10-Formyltetrahydrofolate. 5,10-Methenyltetrahydrofolate + H2O <=> 10-Formyltetrahydrofolate + H+ (R01655, EC 3.5.4.9). Catalysed by methylenetetrahydrofolate dehydrogenase (NADP+) / methenyltetrahydrofolate cyclohydrolase: folD.
4. 10-Formyltetrahydrofolate => Tetrahydrofolate. Tetrahydrofolate + Formate + ATP <=> ADP + Orthophosphate + 10-Formyltetrahydrofolate (R00943, EC 6.3.4.3). Catalysed by formate--tetrahydrofolate ligase: fhs (SSUST3_0853).

## Reaction sequence 4
1. L-Glutamine => Carbamoyl phosphate. 2 ATP + L-Glutamine + HCO3- + H2O <=> 2 ADP + Orthophosphate + L-Glutamate + Carbamoyl phosphate (R00575, EC 6.3.5.5). Catalysed by carbamoyl-phosphate synthase large subunit: carB (SSUST3_0928); carbamoyl-phosphate synthase small subunit: carA (SSUST3_0927).
2. Carbamoyl phosphate => N-Carbamoyl-L-aspartate. Carbamoyl phosphate + L-Aspartate <=> Orthophosphate + N-Carbamoyl-L-aspartate (R01397, EC 2.1.3.2). Catalysed by aspartate carbamoyltransferase catalytic subunit: pyrB (SSUST3_0926).
3. N-Carbamoyl-L-aspartate => (S)-Dihydroorotate. (S)-Dihydroorotate + H2O <=> N-Carbamoyl-L-aspartate (R01993, EC 3.5.2.3). Catalysed by dihydroorotase: pyrC (SSUST3_1038).
4. (S)-Dihydroorotate => Orotate. (S)-Dihydroorotate + Fumarate <=> Orotate + Succinate (R01867, EC 1.3.98.1). Catalysed by dihydroorotate dehydrogenase (fumarate): SSUST3_0256. Alternatively: (S)-Dihydroorotate + NAD+ <=> Orotate + H+ + NADH (R01869, EC 1.3.1.14). Catalysed by dihydroorotate dehydrogenase electron transfer subunit: pyrK (SSUST3_1045); dihydroorotate dehydrogenase (NAD+) catalytic subunit: SSUST3_1044.
5. Orotate + 5-Phospho-alpha-D-ribose 1-diphosphate => Orotidine 5'-phosphate. Orotidine 5'-phosphate + Diphosphate <=> Orotate + 5-Phospho-alpha-D-ribose 1-diphosphate (R01870, EC 2.4.2.10). Catalysed by orotate phosphoribosyltransferase: pyrE (SSUST3_1041).
6. Orotidine 5'-phosphate => UMP. Orotidine 5'-phosphate <=> UMP + CO2 (R00965, EC 4.1.1.23). Catalysed by orotidine-5'-phosphate decarboxylase: SSUST3_1043.

## Reaction sequence 5 (genes listed for only part of it)
1. Malonyl-[acyl-carrier protein] => Malonyl-[acp] methyl ester. Reaction R09543. No gene is listed for this step.
2. Malonyl-[acp] methyl ester => 3-Ketoglutaryl-[acp] methyl ester. Malonyl-[acp] methyl ester + Malonyl-[acyl-carrier protein] <=> 3-Ketoglutaryl-[acp] methyl ester + CO2 + Acyl-carrier protein (R10115, EC 2.3.1.179). Catalysed by 3-oxoacyl-[acyl-carrier-protein] synthase II: fabF (SSUST3_1637).
3. 3-Ketoglutaryl-[acp] methyl ester => 3-Hydroxyglutaryl-[acp] methyl ester. 3-Ketoglutaryl-[acp] methyl ester + NADPH + H+ <=> 3-Hydroxyglutaryl-[acp] methyl ester + NADP+ (R10116, EC 1.1.1.100). Catalysed by 3-oxoacyl-[acyl-carrier protein] reductase: SSUST3_1431, fabG (SSUST3_1638).
4. 3-Hydroxyglutaryl-[acp] methyl ester => Enoylglutaryl-[acp] methyl ester. 3-Hydroxyglutaryl-[acp] methyl ester <=> Enoylglutaryl-[acp] methyl ester + H2O (R10117, EC 4.2.1.59). Catalysed by 3-hydroxyacyl-[acyl-carrier-protein] dehydratase: SSUST3_1635.
5. Enoylglutaryl-[acp] methyl ester => Glutaryl-[acp] methyl ester. Reaction R10118. No gene is listed for this step.
6. Glutaryl-[acp] methyl ester => 3-Ketopimeloyl-[acp] methyl ester. Glutaryl-[acp] methyl ester + Malonyl-[acyl-carrier protein] <=> 3-Ketopimeloyl-[acp] methyl ester + CO2 + Acyl-carrier protein (R10119, EC 2.3.1.179). Catalysed by 3-oxoacyl-[acyl-carrier-protein] synthase II: fabF.
7. 3-Ketopimeloyl-[acp] methyl ester => 3-Hydroxypimeloyl-[acp] methyl ester. 3-Ketopimeloyl-[acp] methyl ester + NADPH + H+ <=> 3-Hydroxypimeloyl-[acp] methyl ester + NADP+ (R10120, EC 1.1.1.100). Catalysed by 3-oxoacyl-[acyl-carrier protein] reductase: SSUST3_1431, fabG.
8. 3-Hydroxypimeloyl-[acp] methyl ester => Enoylpimeloyl-[acp] methyl ester. 3-Hydroxypimeloyl-[acp] methyl ester <=> Enoylpimeloyl-[acp] methyl ester + H2O (R10121, EC 4.2.1.59). Catalysed by 3-hydroxyacyl-[acyl-carrier-protein] dehydratase: SSUST3_1635.
9. Enoylpimeloyl-[acp] methyl ester => Pimeloyl-[acyl-carrier protein] methyl ester. Reaction R10122. No gene is listed for this step.
10. Pimeloyl-[acyl-carrier protein] methyl ester => Pimeloyl-[acyl-carrier protein]. Reaction R09725. No gene is listed for this step.

## Reaction sequence 6 (genes listed for only part of it)
1. Pantothenate => D-4'-Phosphopantothenate. ATP + Pantothenate <=> ADP + D-4'-Phosphopantothenate (R03018, EC 2.7.1.33). Catalysed by type I pantothenate kinase: coaA (SSUST3_1118).
2. D-4'-Phosphopantothenate => (R)-4'-Phosphopantothenoyl-L-cysteine. Reaction R04230 or R04231. No gene is listed for this step.
3. (R)-4'-Phosphopantothenoyl-L-cysteine => Pantetheine 4'-phosphate. Reaction R03269. No gene is listed for this step.
4. Pantetheine 4'-phosphate => Dephospho-CoA. ATP + Pantetheine 4'-phosphate <=> Diphosphate + Dephospho-CoA (R03035, EC 2.7.7.3). Catalysed by pantetheine-phosphate adenylyltransferase: coaD (SSUST3_1523), SSUST3_1811.
5. Dephospho-CoA => CoA. ATP + Dephospho-CoA <=> ADP + CoA (R00130, EC 2.7.1.24). Catalysed by dephospho-CoA kinase: coaE (SSUST3_0588).

## Further reactions
* L-Glutamate => L-Glutamyl-tRNA(Glu). tRNA(Glu) + L-Glutamate + ATP <=> L-Glutamyl-tRNA(Glu) + Diphosphate + AMP (R05578, EC 6.1.1.24). Catalysed by nondiscriminating glutamyl-tRNA synthetase: gltX (SSUST3_1875).
* 5-Amino-6-(5'-phospho-D-ribitylamino)uracil => 5-Amino-6-(1-D-ribitylamino)uracil. 5-Amino-6-(5'-phospho-D-ribitylamino)uracil + H2O <=> 5-Amino-6-(1-D-ribitylamino)uracil + Orthophosphate (R07280, EC 3.1.3.104). Catalysed by 5-amino-6-(5-phospho-D-ribitylamino)uracil phosphatase: SSUST3_1618.
* Riboflavin => FMN. ATP + Riboflavin <=> ADP + FMN (R00549, EC 2.7.1.26). Catalysed by riboflavin kinase / FMN adenylyltransferase: SSUST3_1137.
* FMN => FAD. ATP + FMN <=> Diphosphate + FAD (R00161, EC 2.7.7.2). Catalysed by riboflavin kinase / FMN adenylyltransferase: SSUST3_1137.
* Adenylyl-[sulfur-carrier protein] => Thiocarboxy-[sulfur-carrier protein]. [Enzyme]-S-sulfanylcysteine + Adenylyl-[sulfur-carrier protein] + Reduced acceptor <=> AMP + Thiocarboxy-[sulfur-carrier protein] + [Enzyme]-cysteine + Acceptor (R07461, EC 2.8.1.4). Catalysed by tRNA uracil 4-sulfurtransferase: thiI (SSUST3_0915).
* Nicotinate D-ribonucleotide => Deamino-NAD+. ATP + Nicotinate D-ribonucleotide <=> Diphosphate + Deamino-NAD+ (R03005, EC 2.7.7.18). Catalysed by nicotinate-nucleotide adenylyltransferase: SSUST3_0377.
* Deamino-NAD+ => NAD+. ATP + Deamino-NAD+ + Ammonia <=> AMP + Diphosphate + NAD+ (R00189, EC 6.3.1.5). Catalysed by NAD+ synthase: nadE (SSUST3_1517).
* D-Fructose 6-phosphate => D-Mannose 6-phosphate. D-Mannose 6-phosphate <=> D-Fructose 6-phosphate (R00772, EC 5.3.1.8). Catalysed by mannose-6-phosphate isomerase: SSUST3_1450.
* 7,8-Dihydroneopterin => 6-(Hydroxymethyl)-7,8-dihydropterin. 7,8-Dihydroneopterin <=> Glycolaldehyde + 6-(Hydroxymethyl)-7,8-dihydropterin (R03504, EC 4.1.2.25). Catalysed by 7,8-dihydroneopterin aldolase/epimerase/oxygenase: folQ (SSUST3_1164).
* 6-(Hydroxymethyl)-7,8-dihydropterin => Dihydropteroate. 6-(Hydroxymethyl)-7,8-dihydropterin + 4-Aminobenzoate <=> Dihydropteroate + H2O (R03066, EC 2.5.1.15). Catalysed by dihydropteroate synthase: SSUST3_1165.
* 6-Hydroxymethyl-7,8-dihydropterin diphosphate => Dihydropteroate. 6-Hydroxymethyl-7,8-dihydropterin diphosphate + 4-Aminobenzoate <=> Diphosphate + Dihydropteroate (R03067, EC 2.5.1.15). Catalysed by dihydropteroate synthase: SSUST3_1165.
* Dihydropteroate => Dihydrofolate. ATP + Dihydropteroate + L-Glutamate <=> ADP + Orthophosphate + Dihydrofolate (R02237, EC 6.3.2.12, 6.3.2.17). Catalysed by dihydrofolate synthase / folylpolyglutamate synthase: SSUST3_0058, SSUST3_0145.
* Dihydrofolate <=> Tetrahydrofolate. Tetrahydrofolate + NAD+ <=> Dihydrofolate + NADH + H+ (R00936, EC 1.5.1.3). Catalysed by dihydrofolate reductase: dyr (SSUST3_0971).
* Dihydrofolate <=> Tetrahydrofolate. Tetrahydrofolate + NADP+ <=> Dihydrofolate + NADPH + H+ (R00939, EC 1.5.1.3). Catalysed by dihydrofolate reductase: dyr.
* D-Glucose 1-phosphate => UDP-glucose. UTP + D-Glucose 1-phosphate <=> Diphosphate + UDP-glucose (R00289, EC 2.7.7.9). Catalysed by UTP--glucose-1-phosphate uridylyltransferase: SSUST3_1888.
* UDP-glucose => UDP-glucuronate. UDP-glucose + H2O + 2 NAD+ <=> UDP-glucuronate + 2 NADH + 2 H+ (R00286, EC 1.1.1.22). Catalysed by UDPglucose 6-dehydrogenase: SSUST3_0748.
* beta-D-Glucuronoside => D-Glucuronate. H2O + beta-D-Glucuronoside <=> D-Glucuronate + Alcohol (R01478, EC 3.2.1.31). Catalysed by beta-glucuronidase: uidA (SSUST3_1183).
* 2-Oxo-3-hydroxy-4-phosphobutanoate <=> O-Phospho-4-hydroxy-L-threonine. O-Phospho-4-hydroxy-L-threonine + 2-Oxoglutarate <=> 2-Oxo-3-hydroxy-4-phosphobutanoate + L-Glutamate (R05085, EC 2.6.1.52). Catalysed by phosphoserine aminotransferase: serC (SSUST3_0827).
* 2-Dehydropantoate => (R)-Pantoate. (R)-Pantoate + NADP+ <=> 2-Dehydropantoate + NADPH + H+ (R02472, EC 1.1.1.169). Catalysed by 2-dehydropantoate 2-reductase: SSUST3_0662.
* Thiamine => Thiamin diphosphate. ATP + Thiamine <=> AMP + Thiamin diphosphate (R00619, EC 2.7.6.2). Catalysed by thiamine pyrophosphokinase: SSUST3_1850.
* L-Valine <=> 3-Methyl-2-oxobutanoic acid. L-Valine + 2-Oxoglutarate <=> 3-Methyl-2-oxobutanoic acid + L-Glutamate (R01214, EC 2.6.1.42). Catalysed by branched-chain amino acid aminotransferase: SSUST3_0905.
* Dihydrolipoylprotein => Enzyme N6-(dihydrolipoyl)lysine. Dihydrolipoylprotein + Lipoyl-carrier protein E2 <=> Glycine cleavage system H + Enzyme N6-(dihydrolipoyl)lysine (R12432, EC 2.3.1.204). Catalysed by lipoyl-[GcvH]:protein N-lipoyltransferase: SSUST3_0311.
* Phylloquinone => Phylloquinol. Phylloquinone + NADH + H+ <=> Phylloquinol + NAD+ (R03816, EC 1.6.5.2). Catalysed by NAD(P)H dehydrogenase (quinone): SSUST3_1465.
* GTP => 7,8-Dihydroneopterin 3'-triphosphate. GTP + H2O <=> 7,8-Dihydroneopterin 3'-triphosphate + Formate (R00424, EC 3.5.4.16). Catalysed by GTP cyclohydrolase IA: folE (SSUST3_1166).
* Menaquinone => Menaquinol. Menaquinone + H+ + NADH <=> Menaquinol + NAD+ (R02964, EC 1.6.5.2). Catalysed by NAD(P)H dehydrogenase (quinone): SSUST3_1465.
* NAD+ => NADP+. ATP + NAD+ <=> ADP + NADP+ (R00104, EC 2.7.1.23). Catalysed by NAD+ kinase: ppnK (SSUST3_1089).
* Dihydrofolate <=> Folate. Dihydrofolate + NAD+ <=> Folate + NADH + H+ (R02235, EC 1.5.1.3). Catalysed by dihydrofolate reductase: dyr.
* Folate => Tetrahydrofolate. Tetrahydrofolate + 2 NAD+ <=> Folate + 2 NADH + 2 H+ (R00937, EC 1.5.1.3). Catalysed by dihydrofolate reductase: dyr.
* Tetrahydrofolate <=> THF-L-glutamate. ATP + Tetrahydrofolate + L-Glutamate <=> ADP + Orthophosphate + THF-L-glutamate (R00942, EC 6.3.2.17). Catalysed by dihydrofolate synthase / folylpolyglutamate synthase: SSUST3_0058, SSUST3_0145.
* Folate => Tetrahydrofolate. Tetrahydrofolate + 2 NADP+ <=> Folate + 2 NADPH + 2 H+ (R00940, EC 1.5.1.3). Catalysed by dihydrofolate reductase: dyr.
* Dihydrofolate <=> Folate. Dihydrofolate + NADP+ <=> Folate + NADPH + H+ (R02236, EC 1.5.1.3). Catalysed by dihydrofolate reductase: dyr.
* Enzyme N6-(dihydrolipoyl)lysine <=> Enzyme N6-(lipoyl)lysine. Enzyme N6-(dihydrolipoyl)lysine + NAD+ <=> Enzyme N6-(lipoyl)lysine + NADH + H+ (R07618, EC 1.8.1.4). Catalysed by dihydrolipoyl dehydrogenase: acoL (SSUST3_1688).
* Pyridoxal <=> Pyridoxal phosphate. ATP + Pyridoxal <=> ADP + Pyridoxal phosphate (R00174, EC 2.7.1.35). Catalysed by pyridoxine kinase: thiD (SSUST3_0324), SSUST3_1423.
* L-Methionine => S-Adenosyl-L-methionine. Orthophosphate + Diphosphate + S-Adenosyl-L-methionine <=> ATP + L-Methionine + H2O (R00177, EC 2.5.1.6). Catalysed by S-adenosylmethionine synthetase: SSUST3_1466.
* Nicotinate => Nicotinate D-ribonucleotide. Nicotinate D-ribonucleotide + Diphosphate + ADP + Orthophosphate <=> Nicotinate + 5-Phospho-alpha-D-ribose 1-diphosphate + ATP + H2O + H+ (R01724, EC 6.3.4.21). Catalysed by nicotinate phosphoribosyltransferase: SSUST3_1516.
* Pyridoxine <=> Pyridoxine phosphate. ATP + Pyridoxine <=> ADP + Pyridoxine phosphate (R01909, EC 2.7.1.35). Catalysed by pyridoxine kinase: thiD, SSUST3_1423.
* L-Cysteine => [Enzyme]-S-sulfanylcysteine. [Enzyme]-cysteine + L-Cysteine <=> [Enzyme]-S-sulfanylcysteine + L-Alanine (R07460, EC 2.8.1.7). Catalysed by cysteine desulfurase: SSUST3_0914, SSUST3_1093.
* Octanoic acid => [Lipoyl-carrier protein E2]-N6-octanoyl-L-lysine. ATP + Octanoic acid + Lipoyl-carrier protein E2 <=> [Lipoyl-carrier protein E2]-N6-octanoyl-L-lysine + AMP + Diphosphate (R12429, EC 6.3.1.20). Catalysed by lipoate---protein ligase: SSUST3_1668.
* 7,8-Dihydrobiopterin => Tetrahydrobiopterin. Tetrahydrobiopterin + NADP+ <=> 7,8-Dihydrobiopterin + NADPH + H+ (R11765, EC 1.5.1.3). Catalysed by dihydrofolate reductase: dyr.
* THF-polyglutamate <=> THF-polyglutamate. ATP + THF-polyglutamate(n) + L-Glutamate <=> ADP + Orthophosphate + THF-polyglutamate(n+1) (R04241, EC 6.3.2.17). Catalysed by dihydrofolate synthase / folylpolyglutamate synthase: SSUST3_0058, SSUST3_0145.

## Other genes on the map
* folK (SSUST3_1163): 2-amino-4-hydroxy-6-hydroxymethyldihydropteridi ne pyrophosphokinase [K00950; EC 2.7.6.3]

Name of this pathway: Biosynthesis of cofactors - Streptococcus suis ST3 (serotype 3)
KEGG pathway sst01240
Class: Pathway map

## Modules complete in this genome
* Adenine ribonucleotide biosynthesis, IMP => ADP,ATP (M00049)
* Pyrimidine ribonucleotide biosynthesis, UMP => UDP/UTP,CDP/CTP (M00052)
* C1-unit interconversion, prokaryotes (M00140)
